Path2Models BMID000000142621: Nitrotoluene degradation
Organism: Thermacetogenium phaeum (strain ATCC BAA-254 / DSM 12270 / PB)
1 reaction and 6 genes.
The model assigns no subsystems; reactions are grouped by the KEGG pathway of their KEGG reaction, so a group may be only a fragment of its pathway. Arrows are two-way because the pipeline did not curate directions.

1. R08034 (MNXR17778_i), EC 1.12.7.2, 1.12.99.6, 1.2.7.1, 1.2.7.4, 1.2.99.2, 2.1.1.245
   2,4-Diamino-6-nitrotoluene <=> 2,4-Diamino-6-hydroxylaminotoluene  (intracellular)
   Genes: Tph_c05720 or Tph_c05730 or Tph_c13580 or Tph_c15180 or Tph_c06350 or Tph_c06360